# De Novo Triacylglycerol Biosynthesis TG(i-21:0/16:0/12:0) (SMP0040854, PW041758)

Organism: Homo sapiens
Category: Metabolic

## Description
A triglyceride (TG, triacylglycerol, TAG, or triacylglyceride) is an ester derived from glycerol and three fatty acids. Triglycerides are the main constituents of body fat in humans and other animals, as well as vegetable fat. They are also present in the blood to enable the bidirectional transference of adipose fat and blood glucose from the liver, and are a major component of human skin oils. (Wikipedia) De novo biosynthesis of triglycerides is also known as the phosphatidic acid pathway, and it is mainly associated with the liver and adipose tissue. All membrane-localized enzymes are coloured dark green in the image. First, dihydroxyacetone phosphate (or glycerone phosphate) from glycolysis is used by the cytosolic enzyme glycerol-3-phosphate dehydrogenase [NAD(+)] to synthesize sn-glycerol 3-phosphate. Second, the mitochondrial outer membrane enzyme glycerol-3-phosphate acyltransferase esterifies an acyl-group to the sn-1 position of sn-glycerol 3-phosphate to form 1-acyl-sn-glycerol 3-phosphate (lysophosphatidic acid or LPA). The next three steps are localized to the endoplasmic reticulum membrane. The enzyme 1-acyl-sn-glycerol-3-phosphate acyltransferase converts LPA into phosphatidic acid (1,2-diacyl-sn-glycerol 3-phosphate) by esterifying an acyl-group to the sn-2 position of the glycerol backbone. Next, magnesium-dependent phosphatidate phosphatase catalyzes the conversion of phosphatidic acid into diacylglycerol. Last, the enzyme diacylglycerol O-acyltransferase synthesizes triacylglycerol from diacylglycerol and a fatty acyl-CoA.

## Steps
1. NADH + Dihydroxyacetone phosphate + Hydrogen Ion => NAD + Glycerol 3-phosphate; catalysed by Glycerol-3-phosphate dehydrogenase [NAD(+)], cytoplasmic (GPD1)
2. Isoheneicosanoyl-CoA + Glycerol 3-phosphate => Coenzyme A + LPA(i-21:0/0:0); catalysed by Glycerol-3-phosphate acyltransferase 1, mitochondrial (GPAM)
3. Palmityl-CoA + LPA(i-21:0/0:0) => Coenzyme A + PA(i-21:0/16:0); catalysed by 1-acyl-sn-glycerol-3-phosphate acyltransferase alpha (AGPAT1)
4. Water + PA(i-21:0/16:0) => DG(i-21:0/16:0/0:0) + Phosphate; catalysed by Phosphatidate phosphatase LPIN1 (LPIN1)
5. DG(i-21:0/16:0/0:0) + Lauroyl-CoA => Coenzyme A + TG(i-21:0/16:0/12:0); catalysed by Diacylglycerol O-acyltransferase 1 (DGAT1)

## Linked pathways
Glycolysis via Dihydroxyacetone phosphate

## Proteins
Glycerol-3-phosphate acyltransferase 1, mitochondrial (GPAM, Q9HCL2); Glycerol-3-phosphate dehydrogenase [NAD(+)], cytoplasmic (GPD1, P21695); 1-acyl-sn-glycerol-3-phosphate acyltransferase alpha (AGPAT1, Q99943); Diacylglycerol O-acyltransferase 1 (DGAT1, O75907); Phosphatidate phosphatase LPIN1 (LPIN1, Q14693)

## Metabolites
Coenzyme A; DG(i-21:0/16:0/0:0); Dihydroxyacetone phosphate; Glycerol 3-phosphate; Hydrogen Ion; Isoheneicosanoyl-CoA; LPA(i-21:0/0:0); Lauroyl-CoA; NAD; NADH; PA(i-21:0/16:0); Palmityl-CoA; Phosphate; TG(i-21:0/16:0/12:0); Water

## References
PMID 18238778, PMID 21873652, PMID 16214399, PMID 8944226, PMID 24549054, PMID 7772607, PMID 14702039, PMID 17974005